One subsystem of Path2Models BMID000000141040, a genome-scale metabolic model of Salinibacter ruber (strain DSM 13855 / M31): 22 reactions and 30 genes.
The model assigns no subsystems; reactions are grouped by the KEGG pathway of their KEGG reaction, so a group may be only a fragment of its pathway. Arrows are two-way because the pipeline did not curate directions.

1. protoheme IX farnesyltransferase, EC 2.5.1.-
   H2O + heme b + Farnesyl diphosphate ⇌ diphosphate(3-) + ferroheme o  (intracellular)
   Genes: SRU_2369 or MetaCyc_GCIK_2229_MONOMER

2. R07412
   ferroheme o ⇌ heme a  (intracellular)
   Genes: SRU_2368

3. L-glutamate:tRNA(Glu) ligase (AMP-forming), EC 6.1.1.17, 6.1.1.24
   ATP + L-glutamate + tRNA(Glu) ⇌ diphosphate(3-) + AMP + L-glutamyl-tRNA(Glu)  (intracellular)
   Genes: SRU_1796 or MetaCyc_GCIK_2457_MONOMER

4. L-glutamate-semialdehyde: NADP+ oxidoreductase(L-glutamyl-tRNA(Glu)-forming), EC 1.2.1.70
   H(+) + NADPH + L-glutamyl-tRNA(Glu) ⇌ (S)-4-amino-5-oxopentanoic acid zwitterion + NADP(+) + tRNA(Glu)  (intracellular)
   Genes: SRU_1555 or MetaCyc_GCIK_2487_MONOMER

5. (S)-4-Amino-5-oxopentanoate 4,5-aminomutase, EC 5.4.3.8
   5-aminolevulinate ⇌ (S)-4-amino-5-oxopentanoic acid zwitterion  (intracellular)
   Genes: SRU_1740 or MetaCyc_GCIK_2497_MONOMER

6. magnesium-protoporphyrin-IX 13-monomethyl ester,NADPH:oxygen oxidoreductase (hydroxylating), EC 1.14.13.81
   H2O + NADP(+) + 131-hydroxy-magnesium-protoporphyrin IX 13-monomethyl ester ⇌ H(+) + dioxygen + NADPH + magnesium-protoporphyrin IX 13-monomethyl ester  (intracellular)

7. S-adenosyl-L-methionine:magnesium-protoporphyrin-IX O-methyltransferase, EC 2.1.1.11
   S-adenosyl-L-homocysteine + magnesium-protoporphyrin IX 13-monomethyl ester ⇌ S-adenosyl-L-methionine + Mg-protoporphyrin  (intracellular)

8. coproporphyrinogen-III:S-adenosyl-L-methionine oxidoreductase(decarboxylating), EC 1.3.99.22
   2 CO(2) + 2 5'-deoxyadenosine + protoporphyrinogen(2-) + 2 L-methionine zwitterion ⇌ 2 S-adenosyl-L-methionine + coproporphyrinogen III(4-)  (intracellular)
   Genes: SRU_0746 or SRU_1392 or SRU_1742 or MetaCyc_GCIK_2498_MONOMER or MetaCyc_GCIK_2499_MONOMER

9. Coproporphyrinogen:oxygen oxidoreductase(decarboxylating), EC 1.3.3.3
   2 H(+) + dioxygen + coproporphyrinogen III(4-) ⇌ 2 CO(2) + 2 H2O + protoporphyrinogen(2-)  (intracellular)
   Genes: SRU_1742 or SRU_0746 or SRU_1392 or MetaCyc_GCIK_2492_MONOMER

10. Uroporphyrinogen-III carboxy-lyase, EC 4.1.1.37
   4 H(+) + uroporphyrinogen III(8-) ⇌ 4 CO(2) + coproporphyrinogen III(4-)  (intracellular)
   Genes: SRU_1702 or MetaCyc_GCIK_2491_MONOMER

11. Uroporphyrinogen I carboxy-lyase, EC 4.1.1.37
   4 H(+) + uroporphyrinogen I ⇌ 4 CO(2) + coproporphyrinogen I  (intracellular)
   Genes: SRU_1702 or MetaCyc_GCIK_2491_MONOMER

12. protoporphyrinogen-IX:oxygen oxidoreductase, EC 1.3.3.4
   3 hydrogen peroxide + Protoporphyrin ⇌ protoporphyrinogen(2-) + 3 dioxygen  (intracellular)
   Genes: SRU_1215 or MetaCyc_GCIK_2493_MONOMER

13. magnesium-protoporphyrin-IX 13-monomethyl ester,NADPH:oxygen oxidoreductase (hydroxylating), EC 1.14.13.81
   2 H2O + NADP(+) + 131-oxo-magnesium-protoporphyrin IX 13-monomethyl ester ⇌ H(+) + dioxygen + NADPH + 131-hydroxy-magnesium-protoporphyrin IX 13-monomethyl ester  (intracellular)

14. magnesium-protoporphyrin-IX 13-monomethyl ester,NADPH:oxygen oxidoreductase (hydroxylating), EC 1.14.13.81
   2 H2O + NADP(+) + divinyl protochlorophyllide a ⇌ H(+) + dioxygen + NADPH + 131-oxo-magnesium-protoporphyrin IX 13-monomethyl ester  (intracellular)

15. protoporphyrinogen IX:menaquinone oxidoreductase, EC 1.3.5.3
   Protoporphyrin + 3 Menaquinol ⇌ protoporphyrinogen(2-) + 3 Menaquinone  (intracellular)
   Genes: SRU_1215

16. Magnesium-protoporphyrin IX chelatase, EC 6.6.1.1
   H2O + ATP + Mg(2+) + Protoporphyrin ⇌ 3 H(+) + ADP + phosphate + Mg-protoporphyrin  (intracellular)
   Genes: SRU_2320 or MetaCyc_GCIK_2176_MONOMER or MetaCyc_GCIK_2177_MONOMER

17. Chlorophyllide-a:NADP+ 7,8-oxidoreductase, EC 1.3.1.33
   H(+) + NADPH + monovinyl protochlorophyllide a ⇌ NADP(+) + chlorophyllide a  (intracellular)

18. chlorophyllide-a:NADP+ oxidoreductase, EC 1.3.1.33, 1.3.1.75
   H(+) + NADPH + divinyl protochlorophyllide a ⇌ NADP(+) + monovinyl protochlorophyllide a  (intracellular)

19. protoheme ferro-lyase (protoporphyrin-forming), EC 4.99.1.1
   2 H(+) + heme b ⇌ Fe(2+) + Protoporphyrin  (intracellular)
   Genes: SRU_1741 or SRU_2695 or MetaCyc_GCIK_2494_MONOMER or MetaCyc_GCIK_2495_MONOMER

20. Hydroxymethylbilane hydro-lyase(cyclizing), EC 4.2.1.75
   H2O + uroporphyrinogen III(8-) ⇌ preuroporphyrinogen(8-)  (intracellular)
   Genes: SRU_1553

21. porphobilinogen:(4-[2-carboxyethyl]-3-[carboxymethyl]pyrrol-2-yl)methyltransferase (hydrolysing), EC 2.5.1.61, 4.2.1.24, 4.3.1.8
   H2O + 4 porphobilinogen(1-) ⇌ 4 NH4(+) + preuroporphyrinogen(8-)  (intracellular)
   Genes: SRU_1554

22. 5-aminolevulinate hydro-lyase (adding 5-aminolevulinate and cyclizing; porphobilinogen-forming), EC 4.2.1.24
   H(+) + 2 H2O + porphobilinogen(1-) ⇌ 2 5-aminolevulinate  (intracellular)
   Genes: SRU_1013 or MetaCyc_GCIK_2488_MONOMER

Subsystem: Porphyrin and chlorophyll metabolism